Pathway: Metabolic pathways - Bacteroides cellulosilyticus (part 1 of 7)
KEGG pathway bcel01100
Organism: Bacteroides cellulosilyticus (Prokaryotes > Bacteria > Bacteroidota > Bacteroides)
Derived from the reference map by orthology, which does not show that the pathway is active here.
Class: Pathway map

Fatty acid biosynthesis, elongation (module M00083, complete in this genome)
Step 1: Acetyl-[acyl-carrier protein] + Malonyl-[acyl-carrier protein] <=> Acetoacetyl-[acp]. Acetyl-[acyl-carrier protein] + Malonyl-[acyl-carrier protein] <=> Acetoacetyl-[acp] + CO2 + Acyl-carrier protein (R04355, EC 2.3.1.179, 2.3.1.41). Catalysed by 3-oxoacyl-[acyl-carrier-protein] synthase I: fabF_2 (BcellWH2_03909), fabB_1 (BcellWH2_03917), fabB_2 (BcellWH2_05161); 3-oxoacyl-[acyl-carrier-protein] synthase II: fabF_1 (BcellWH2_02477).
Step 2: Acetoacetyl-[acp] <=> (3R)-3-Hydroxybutanoyl-[acyl-carrier protein]. (3R)-3-Hydroxybutanoyl-[acyl-carrier protein] + NADP+ <=> Acetoacetyl-[acp] + NADPH + H+ (R04533, EC 1.1.1.100). Catalysed by 3-oxoacyl-[acyl-carrier protein] reductase: fabG_2 (BcellWH2_00536), fabG_4 (BcellWH2_03507), fabG_5 (BcellWH2_03918), fabG_7 (BcellWH2_05157).
Step 3: (3R)-3-Hydroxybutanoyl-[acyl-carrier protein] <=> But-2-enoyl-[acyl-carrier protein]. (3R)-3-Hydroxybutanoyl-[acyl-carrier protein] <=> But-2-enoyl-[acyl-carrier protein] + H2O (R04428, EC 4.2.1.59). Catalysed by 3-hydroxyacyl-[acyl-carrier-protein] dehydratase: BcellWH2_03904; UDP-3-O-[3-hydroxymyristoyl] N-acetylglucosamine deacetylase / 3-hydroxyacyl-[acyl-carrier-protein] dehydratase: lpxC (BcellWH2_04116).
Step 4: But-2-enoyl-[acyl-carrier protein] <=> Butyryl-[acp]. Butyryl-[acp] + NAD+ <=> But-2-enoyl-[acyl-carrier protein] + NADH + H+ (R04429, EC 1.3.1.9). Catalysed by enoyl-[acyl-carrier protein] reductase I: fabI (BcellWH2_04063); enoyl-[acyl-carrier protein] reductase II: BcellWH2_05128. Alternatively: Butyryl-[acp] + NADP+ <=> But-2-enoyl-[acyl-carrier protein] + NADPH + H+ (R04430, EC 1.3.1.10). Catalysed by enoyl-[acyl-carrier protein] reductase I: fabI.
Step 5: Butyryl-[acp] + Malonyl-[acyl-carrier protein] <=> 3-Oxohexanoyl-[acp]. Butyryl-[acp] + Malonyl-[acyl-carrier protein] <=> 3-Oxohexanoyl-[acp] + CO2 + Acyl-carrier protein (R04952, EC 2.3.1.179, 2.3.1.41). Catalysed by 3-oxoacyl-[acyl-carrier-protein] synthase I: fabF_2, fabB_1, fabB_2; 3-oxoacyl-[acyl-carrier-protein] synthase II: fabF_1.
Step 6: 3-Oxohexanoyl-[acp] <=> (3R)-3-Hydroxyhexanoyl-[acyl-carrier protein]. (3R)-3-Hydroxyhexanoyl-[acyl-carrier protein] + NADP+ <=> 3-Oxohexanoyl-[acp] + NADPH + H+ (R04953, EC 1.1.1.100). Catalysed by 3-oxoacyl-[acyl-carrier protein] reductase: fabG_2, fabG_4, fabG_5, fabG_7.
Step 7: (3R)-3-Hydroxyhexanoyl-[acyl-carrier protein] <=> trans-Hex-2-enoyl-[acp]. (3R)-3-Hydroxyhexanoyl-[acyl-carrier protein] <=> trans-Hex-2-enoyl-[acp] + H2O (R04954, EC 4.2.1.59). Catalysed by 3-hydroxyacyl-[acyl-carrier-protein] dehydratase: BcellWH2_03904; UDP-3-O-[3-hydroxymyristoyl] N-acetylglucosamine deacetylase / 3-hydroxyacyl-[acyl-carrier-protein] dehydratase: lpxC.
Step 8: trans-Hex-2-enoyl-[acp] <=> Hexanoyl-[acp]. Hexanoyl-[acp] + NAD+ <=> trans-Hex-2-enoyl-[acp] + NADH + H+ (R04955, EC 1.3.1.9). Catalysed by enoyl-[acyl-carrier protein] reductase I: fabI; enoyl-[acyl-carrier protein] reductase II: BcellWH2_05128. Alternatively: Hexanoyl-[acp] + NADP+ <=> trans-Hex-2-enoyl-[acp] + NADPH + H+ (R04956, EC 1.3.1.10). Catalysed by enoyl-[acyl-carrier protein] reductase I: fabI.
Step 9: Hexanoyl-[acp] + Malonyl-[acyl-carrier protein] <=> 3-Oxooctanoyl-[acp]. Hexanoyl-[acp] + Malonyl-[acyl-carrier protein] <=> 3-Oxooctanoyl-[acp] + CO2 + Acyl-carrier protein (R04957, EC 2.3.1.179, 2.3.1.41). Catalysed by 3-oxoacyl-[acyl-carrier-protein] synthase I: fabF_2, fabB_1, fabB_2; 3-oxoacyl-[acyl-carrier-protein] synthase II: fabF_1.
Step 10: 3-Oxooctanoyl-[acp] <=> (3R)-3-Hydroxyoctanoyl-[acyl-carrier protein]. (3R)-3-Hydroxyoctanoyl-[acyl-carrier protein] + NADP+ <=> 3-Oxooctanoyl-[acp] + NADPH + H+ (R04536, EC 1.1.1.100). Catalysed by 3-oxoacyl-[acyl-carrier protein] reductase: fabG_2, fabG_4, fabG_5, fabG_7.
Step 11: (3R)-3-Hydroxyoctanoyl-[acyl-carrier protein] <=> trans-Oct-2-enoyl-[acp]. (3R)-3-Hydroxyoctanoyl-[acyl-carrier protein] <=> trans-Oct-2-enoyl-[acp] + H2O (R04537, EC 4.2.1.59). Catalysed by 3-hydroxyacyl-[acyl-carrier-protein] dehydratase: BcellWH2_03904; UDP-3-O-[3-hydroxymyristoyl] N-acetylglucosamine deacetylase / 3-hydroxyacyl-[acyl-carrier-protein] dehydratase: lpxC.
Step 12: trans-Oct-2-enoyl-[acp] <=> Octanoyl-[acp]. Octanoyl-[acp] + NAD+ <=> trans-Oct-2-enoyl-[acp] + NADH + H+ (R04958, EC 1.3.1.9). Catalysed by enoyl-[acyl-carrier protein] reductase I: fabI; enoyl-[acyl-carrier protein] reductase II: BcellWH2_05128. Alternatively: Octanoyl-[acp] + NADP+ <=> trans-Oct-2-enoyl-[acp] + NADPH + H+ (R04959, EC 1.3.1.10). Catalysed by enoyl-[acyl-carrier protein] reductase I: fabI.
Step 13: Octanoyl-[acp] + Malonyl-[acyl-carrier protein] <=> 3-Oxodecanoyl-[acp]. Octanoyl-[acp] + Malonyl-[acyl-carrier protein] <=> 3-Oxodecanoyl-[acp] + CO2 + Acyl-carrier protein (R04960, EC 2.3.1.179, 2.3.1.41). Catalysed by 3-oxoacyl-[acyl-carrier-protein] synthase I: fabF_2, fabB_1, fabB_2; 3-oxoacyl-[acyl-carrier-protein] synthase II: fabF_1.
Step 14: 3-Oxodecanoyl-[acp] <=> (3R)-3-Hydroxydecanoyl-[acyl-carrier protein]. (3R)-3-Hydroxydecanoyl-[acyl-carrier protein] + NADP+ <=> 3-Oxodecanoyl-[acp] + NADPH (R04534, EC 1.1.1.100). Catalysed by 3-oxoacyl-[acyl-carrier protein] reductase: fabG_2, fabG_4, fabG_5, fabG_7.
Step 15: (3R)-3-Hydroxydecanoyl-[acyl-carrier protein] <=> trans-Dec-2-enoyl-[acp]. (3R)-3-Hydroxydecanoyl-[acyl-carrier protein] <=> trans-Dec-2-enoyl-[acp] + H2O (R04535, EC 4.2.1.59). Catalysed by 3-hydroxyacyl-[acyl-carrier-protein] dehydratase: BcellWH2_03904; UDP-3-O-[3-hydroxymyristoyl] N-acetylglucosamine deacetylase / 3-hydroxyacyl-[acyl-carrier-protein] dehydratase: lpxC.
Step 16: trans-Dec-2-enoyl-[acp] <=> Decanoyl-[acp]. Decanoyl-[acp] + NAD+ <=> trans-Dec-2-enoyl-[acp] + NADH + H+ (R04961, EC 1.3.1.9). Catalysed by enoyl-[acyl-carrier protein] reductase I: fabI; enoyl-[acyl-carrier protein] reductase II: BcellWH2_05128. Alternatively: Decanoyl-[acp] + NADP+ <=> trans-Dec-2-enoyl-[acp] + NADPH + H+ (R04962, EC 1.3.1.10). Catalysed by enoyl-[acyl-carrier protein] reductase I: fabI.
Step 17: Decanoyl-[acp] + Malonyl-[acyl-carrier protein] <=> 3-Oxododecanoyl-[acp]. Decanoyl-[acp] + Malonyl-[acyl-carrier protein] <=> 3-Oxododecanoyl-[acp] + CO2 + Acyl-carrier protein (R04963, EC 2.3.1.179, 2.3.1.41). Catalysed by 3-oxoacyl-[acyl-carrier-protein] synthase I: fabF_2, fabB_1, fabB_2; 3-oxoacyl-[acyl-carrier-protein] synthase II: fabF_1.
Step 18: 3-Oxododecanoyl-[acp] <=> (3R)-3-Hydroxydodecanoyl-[acyl-carrier protein]. (3R)-3-Hydroxydodecanoyl-[acyl-carrier protein] + NADP+ <=> 3-Oxododecanoyl-[acp] + NADPH + H+ (R04964, EC 1.1.1.100). Catalysed by 3-oxoacyl-[acyl-carrier protein] reductase: fabG_2, fabG_4, fabG_5, fabG_7.
Step 19: (3R)-3-Hydroxydodecanoyl-[acyl-carrier protein] <=> trans-Dodec-2-enoyl-[acp]. (3R)-3-Hydroxydodecanoyl-[acyl-carrier protein] <=> trans-Dodec-2-enoyl-[acp] + H2O (R04965, EC 4.2.1.59). Catalysed by 3-hydroxyacyl-[acyl-carrier-protein] dehydratase: BcellWH2_03904; UDP-3-O-[3-hydroxymyristoyl] N-acetylglucosamine deacetylase / 3-hydroxyacyl-[acyl-carrier-protein] dehydratase: lpxC.
Step 20: trans-Dodec-2-enoyl-[acp] <=> Dodecanoyl-[acyl-carrier protein]. Dodecanoyl-[acyl-carrier protein] + NAD+ <=> trans-Dodec-2-enoyl-[acp] + NADH + H+ (R04724, EC 1.3.1.9). Catalysed by enoyl-[acyl-carrier protein] reductase I: fabI; enoyl-[acyl-carrier protein] reductase II: BcellWH2_05128. Alternatively: Dodecanoyl-[acyl-carrier protein] + NADP+ <=> trans-Dodec-2-enoyl-[acp] + NADPH + H+ (R04725, EC 1.3.1.10). Catalysed by enoyl-[acyl-carrier protein] reductase I: fabI.
Step 21: Dodecanoyl-[acyl-carrier protein] + Malonyl-[acyl-carrier protein] <=> 3-Oxotetradecanoyl-[acp]. Dodecanoyl-[acyl-carrier protein] + Malonyl-[acyl-carrier protein] <=> 3-Oxotetradecanoyl-[acp] + CO2 + Acyl-carrier protein (R04726, EC 2.3.1.179, 2.3.1.41). Catalysed by 3-oxoacyl-[acyl-carrier-protein] synthase I: fabF_2, fabB_1, fabB_2; 3-oxoacyl-[acyl-carrier-protein] synthase II: fabF_1.
Step 22: 3-Oxotetradecanoyl-[acp] <=> (3R)-3-Hydroxytetradecanoyl-[acyl-carrier protein]. (3R)-3-Hydroxytetradecanoyl-[acyl-carrier protein] + NADP+ <=> 3-Oxotetradecanoyl-[acp] + NADPH + H+ (R04566, EC 1.1.1.100). Catalysed by 3-oxoacyl-[acyl-carrier protein] reductase: fabG_2, fabG_4, fabG_5, fabG_7.
Step 23: (3R)-3-Hydroxytetradecanoyl-[acyl-carrier protein] <=> trans-Tetradec-2-enoyl-[acp]. (3R)-3-Hydroxytetradecanoyl-[acyl-carrier protein] <=> trans-Tetradec-2-enoyl-[acp] + H2O (R04568, EC 4.2.1.59). Catalysed by 3-hydroxyacyl-[acyl-carrier-protein] dehydratase: BcellWH2_03904; UDP-3-O-[3-hydroxymyristoyl] N-acetylglucosamine deacetylase / 3-hydroxyacyl-[acyl-carrier-protein] dehydratase: lpxC.
Step 24: trans-Tetradec-2-enoyl-[acp] <=> Tetradecanoyl-[acp]. Tetradecanoyl-[acp] + NAD+ <=> trans-Tetradec-2-enoyl-[acp] + NADH + H+ (R04966, EC 1.3.1.9). Catalysed by enoyl-[acyl-carrier protein] reductase I: fabI; enoyl-[acyl-carrier protein] reductase II: BcellWH2_05128. Alternatively: Tetradecanoyl-[acp] + NADP+ <=> trans-Tetradec-2-enoyl-[acp] + NADPH + H+ (R04967, EC 1.3.1.10). Catalysed by enoyl-[acyl-carrier protein] reductase I: fabI.
Step 25: Tetradecanoyl-[acp] + Malonyl-[acyl-carrier protein] <=> 3-Oxohexadecanoyl-[acp]. Tetradecanoyl-[acp] + Malonyl-[acyl-carrier protein] <=> 3-Oxohexadecanoyl-[acp] + CO2 + Acyl-carrier protein (R04968, EC 2.3.1.179, 2.3.1.41). Catalysed by 3-oxoacyl-[acyl-carrier-protein] synthase I: fabF_2, fabB_1, fabB_2; 3-oxoacyl-[acyl-carrier-protein] synthase II: fabF_1.
Step 26: 3-Oxohexadecanoyl-[acp] <=> (3R)-3-Hydroxypalmitoyl-[acyl-carrier protein]. (3R)-3-Hydroxypalmitoyl-[acyl-carrier protein] + NADP+ <=> 3-Oxohexadecanoyl-[acp] + NADPH + H+ (R04543, EC 1.1.1.100). Catalysed by 3-oxoacyl-[acyl-carrier protein] reductase: fabG_2, fabG_4, fabG_5, fabG_7.
Step 27: (3R)-3-Hydroxypalmitoyl-[acyl-carrier protein] <=> trans-Hexadec-2-enoyl-[acp]. (3R)-3-Hydroxypalmitoyl-[acyl-carrier protein] <=> trans-Hexadec-2-enoyl-[acp] + H2O (R04544, EC 4.2.1.59). Catalysed by 3-hydroxyacyl-[acyl-carrier-protein] dehydratase: BcellWH2_03904; UDP-3-O-[3-hydroxymyristoyl] N-acetylglucosamine deacetylase / 3-hydroxyacyl-[acyl-carrier-protein] dehydratase: lpxC.
Step 28: trans-Hexadec-2-enoyl-[acp] <=> Hexadecanoyl-[acp]. Hexadecanoyl-[acp] + NAD+ <=> trans-Hexadec-2-enoyl-[acp] + NADH + H+ (R04969, EC 1.3.1.9). Catalysed by enoyl-[acyl-carrier protein] reductase I: fabI; enoyl-[acyl-carrier protein] reductase II: BcellWH2_05128. Alternatively: Hexadecanoyl-[acp] + NADP+ <=> trans-Hexadec-2-enoyl-[acp] + NADPH + H+ (R04970, EC 1.3.1.10). Catalysed by enoyl-[acyl-carrier protein] reductase I: fabI.

Citrate cycle (TCA cycle, Krebs cycle) (module M00009, complete in this genome)
Step 1: Acetyl-CoA + Oxaloacetate <=> Citrate. Citrate + CoA <=> Acetyl-CoA + H2O + Oxaloacetate (R00351, EC 2.3.3.1, 2.3.3.5). Catalysed by citrate synthase: gltA (BcellWH2_01543).
Step 2: Citrate <=> Isocitrate. Citrate <=> cis-Aconitate + H2O (R01325, EC 4.2.1.3). Catalysed by aconitate hydratase: citB (BcellWH2_01545). Then: Isocitrate <=> cis-Aconitate + H2O (R01900, EC 4.2.1.3). Catalysed by aconitate hydratase: citB. Alternatively: Citrate <=> Isocitrate (R01324, EC 4.2.1.3). Catalysed by aconitate hydratase: citB.
Step 3: Isocitrate <=> 2-Oxoglutarate. Isocitrate + NADP+ <=> Oxalosuccinate + NADPH + H+ (R01899, EC 1.1.1.42). Catalysed by isocitrate dehydrogenase: icd (BcellWH2_01544). Then: Oxalosuccinate <=> 2-Oxoglutarate + CO2 (R00268, EC 1.1.1.42). Catalysed by isocitrate dehydrogenase: icd. Alternatively: Isocitrate + NADP+ <=> 2-Oxoglutarate + CO2 + NADPH + H+ (R00267, EC 1.1.1.42). Catalysed by isocitrate dehydrogenase: icd.
Step 4: 2-Oxoglutarate + Enzyme N6-(lipoyl)lysine => [Dihydrolipoyllysine-residue succinyltransferase] S-succinyldihydrolipoyllysine. Reaction R00621 then R03316 or R01700. No gene is listed for this step.
Step 5: [Dihydrolipoyllysine-residue succinyltransferase] S-succinyldihydrolipoyllysine => Succinyl-CoA + Enzyme N6-(dihydrolipoyl)lysine. Succinyl-CoA + Enzyme N6-(dihydrolipoyl)lysine <=> CoA + [Dihydrolipoyllysine-residue succinyltransferase] S-succinyldihydrolipoyllysine (R02570, EC 2.3.1.61). Catalysed by 2-oxoglutarate dehydrogenase E2 component (dihydrolipoamide succinyltransferase): pdhC (BcellWH2_03586).
Step 6: Enzyme N6-(dihydrolipoyl)lysine <=> Enzyme N6-(lipoyl)lysine. Enzyme N6-(dihydrolipoyl)lysine + NAD+ <=> Enzyme N6-(lipoyl)lysine + NADH + H+ (R07618, EC 1.8.1.4). Catalysed by dihydrolipoyl dehydrogenase: BcellWH2_02863, lpd (BcellWH2_03584).
* Alternative to steps 4-5: 2-Oxoglutarate <=> Succinyl-CoA. 2 Reduced ferredoxin + Succinyl-CoA + CO2 + 2 H+ <=> 2 Oxidized ferredoxin + 2-Oxoglutarate + CoA (R01197, EC 1.2.7.11, 1.2.7.3). Catalysed by 2-oxoglutarate/2-oxoacid ferredoxin oxidoreductase subunit alpha: korA_1 (BcellWH2_00942), korA_2 (BcellWH2_03201); 2-oxoglutarate/2-oxoacid ferredoxin oxidoreductase subunit beta: korB_1 (BcellWH2_00944), korB_2 (BcellWH2_03200); 2-oxoglutarate ferredoxin oxidoreductase subunit delta: BcellWH2_00941; 2-oxoglutarate ferredoxin oxidoreductase subunit gamma: porC (BcellWH2_00945).
Step 7: Succinyl-CoA <=> Succinate. ATP + Succinate + CoA <=> ADP + Orthophosphate + Succinyl-CoA (R00405, EC 6.2.1.5). Catalysed by succinyl-CoA synthetase alpha subunit: sucD (BcellWH2_04951); succinyl-CoA synthetase beta subunit: sucC (BcellWH2_04952).
Step 8: Succinate <=> Fumarate. Quinone + Succinate <=> Hydroquinone + Fumarate (R02164, EC 1.3.5.1). Catalysed by succinate dehydrogenase flavoprotein subunit: frdA (BcellWH2_03006); succinate dehydrogenase iron-sulfur subunit: frdB (BcellWH2_03005); succinate dehydrogenase cytochrome b subunit: BcellWH2_03007.
Step 9: Fumarate <=> (S)-Malate. (S)-Malate <=> Fumarate + H2O (R01082, EC 4.2.1.2). Catalysed by fumarate hydratase, class I: fumB (BcellWH2_03817).
Step 10: (S)-Malate <=> Oxaloacetate. (S)-Malate + NAD+ <=> Oxaloacetate + NADH + H+ (R00342, EC 1.1.1.37). Catalysed by malate dehydrogenase: mdh_1 (BcellWH2_01805), mdh_2 (BcellWH2_02060).

Tetrahydrofolate biosynthesis, GTP => THF (module M00126, complete in this genome)
Step 1: GTP <=> Formamidopyrimidine nucleoside triphosphate. GTP + H2O <=> Formamidopyrimidine nucleoside triphosphate (R00428, EC 3.5.4.16). Catalysed by GTP cyclohydrolase IA: folE (BcellWH2_01758).
Step 2: Formamidopyrimidine nucleoside triphosphate <=> 2,5-Diaminopyrimidine nucleoside triphosphate. Formamidopyrimidine nucleoside triphosphate + H2O <=> 2,5-Diaminopyrimidine nucleoside triphosphate + Formate (R05046, EC 3.5.4.16). Catalysed by GTP cyclohydrolase IA: folE.
Step 3: 2,5-Diaminopyrimidine nucleoside triphosphate <=> 2,5-Diamino-6-(5'-triphosphoryl-3',4'-trihydroxy-2'-oxopentyl)-amino-4-oxopyrimidine (R05048, EC 3.5.4.16). Catalysed by GTP cyclohydrolase IA: folE.
Step 4: 2,5-Diamino-6-(5'-triphosphoryl-3',4'-trihydroxy-2'-oxopentyl)-amino-4-oxopyrimidine <=> 7,8-Dihydroneopterin 3'-triphosphate. 7,8-Dihydroneopterin 3'-triphosphate + H2O <=> 2,5-Diamino-6-(5'-triphosphoryl-3',4'-trihydroxy-2'-oxopentyl)-amino-4-oxopyrimidine (R04639, EC 3.5.4.16). Catalysed by GTP cyclohydrolase IA: folE.
Step 5: 7,8-Dihydroneopterin 3'-triphosphate <=> Dihydroneopterin phosphate. Reaction R04638. No gene is listed for this step.
Step 6: Dihydroneopterin phosphate <=> 7,8-Dihydroneopterin. Reaction R04621. No gene is listed for this step.
* Alternative to steps 5-6: 7,8-Dihydroneopterin 3'-triphosphate <=> 7,8-Dihydroneopterin. 7,8-Dihydroneopterin 3'-triphosphate + 3 H2O <=> 7,8-Dihydroneopterin + 3 Orthophosphate (R04620, EC 3.1.3.1). Catalysed by alkaline phosphatase: phoB_1 (BcellWH2_01830), phoB_2 (BcellWH2_02193).
Step 7: 7,8-Dihydroneopterin <=> 6-(Hydroxymethyl)-7,8-dihydropterin. 7,8-Dihydroneopterin <=> Glycolaldehyde + 6-(Hydroxymethyl)-7,8-dihydropterin (R03504, EC 4.1.2.25). Catalysed by 7,8-dihydroneopterin aldolase/epimerase/oxygenase: folB (BcellWH2_01614).
Step 8: 6-(Hydroxymethyl)-7,8-dihydropterin <=> 6-Hydroxymethyl-7,8-dihydropterin diphosphate. ATP + 6-(Hydroxymethyl)-7,8-dihydropterin <=> AMP + 6-Hydroxymethyl-7,8-dihydropterin diphosphate (R03503, EC 2.7.6.3). Catalysed by 2-amino-4-hydroxy-6-hydroxymethyldihydropteridine diphosphokinase: BcellWH2_00053, sulD (BcellWH2_02884).
Step 9: From the product of step 7: 6-(Hydroxymethyl)-7,8-dihydropterin <=> Dihydropteroate. 6-(Hydroxymethyl)-7,8-dihydropterin + 4-Aminobenzoate <=> Dihydropteroate + H2O (R03066, EC 2.5.1.15). Catalysed by dihydropteroate synthase: folP (BcellWH2_02209).
Step 10: From the product of step 8: 6-Hydroxymethyl-7,8-dihydropterin diphosphate <=> Dihydropteroate. 6-Hydroxymethyl-7,8-dihydropterin diphosphate + 4-Aminobenzoate <=> Diphosphate + Dihydropteroate (R03067, EC 2.5.1.15). Catalysed by dihydropteroate synthase: folP.
Step 11: Dihydropteroate <=> Dihydrofolate. ATP + Dihydropteroate + L-Glutamate <=> ADP + Orthophosphate + Dihydrofolate (R02237, EC 6.3.2.12, 6.3.2.17). Catalysed by dihydrofolate synthase / folylpolyglutamate synthase: fgs (BcellWH2_05074).
Step 12: Dihydrofolate <=> Tetrahydrofolate. Tetrahydrofolate + NAD+ <=> Dihydrofolate + NADH + H+ (R00936, EC 1.5.1.3). Catalysed by dihydrofolate reductase: dfrA (BcellWH2_01523). Alternatively: Tetrahydrofolate + NADP+ <=> Dihydrofolate + NADPH + H+ (R00939, EC 1.5.1.3). Catalysed by dihydrofolate reductase: dfrA.

Pentose phosphate pathway (Pentose phosphate cycle) (module M00004, complete in this genome)
Step 1: beta-D-Glucose 6-phosphate <=> D-Glucono-1,5-lactone 6-phosphate. beta-D-Glucose 6-phosphate + NADP+ <=> D-Glucono-1,5-lactone 6-phosphate + NADPH + H+ (R02736, EC 1.1.1.363, 1.1.1.49). Catalysed by glucose-6-phosphate 1-dehydrogenase: zwf (BcellWH2_00672). Alternatively: beta-D-Glucose 6-phosphate + NAD+ <=> D-Glucono-1,5-lactone 6-phosphate + NADH + H+ (R10907, EC 1.1.1.363). Catalysed by glucose-6-phosphate 1-dehydrogenase: zwf.
Step 2: D-Glucono-1,5-lactone 6-phosphate <=> 6-Phospho-D-gluconate. D-Glucono-1,5-lactone 6-phosphate + H2O <=> 6-Phospho-D-gluconate (R02035, EC 3.1.1.31). Catalysed by 6-phosphogluconolactonase: pgl_1 (BcellWH2_00671); 6-phosphogluconolactonase: pgl_9 (BcellWH2_04480).
Step 3: 6-Phospho-D-gluconate <=> D-Ribulose 5-phosphate. 6-Phospho-D-gluconate + NADP+ <=> D-Ribulose 5-phosphate + CO2 + NADPH + H+ (R01528, EC 1.1.1.44). Catalysed by 6-phosphogluconate dehydrogenase: gndA (BcellWH2_00673). Alternatively: 6-Phospho-D-gluconate + NAD+ <=> D-Ribulose 5-phosphate + CO2 + NADH + H+ (R10221, EC 1.1.1.343). Catalysed by 6-phosphogluconate dehydrogenase: gndA.
Step 4: D-Ribulose 5-phosphate <=> D-Xylulose 5-phosphate (R01529, EC 5.1.3.1). Catalysed by ribulose-phosphate 3-epimerase: rpe (BcellWH2_01729).
Step 5: From the product of step 3: D-Ribulose 5-phosphate <=> D-Ribose 5-phosphate. D-Ribose 5-phosphate <=> D-Ribulose 5-phosphate (R01056, EC 5.3.1.6). Catalysed by ribose 5-phosphate isomerase A: rpiA (BcellWH2_00094); ribose 5-phosphate isomerase B: rpiB (BcellWH2_00938).
Step 6: D-Ribose 5-phosphate + D-Xylulose 5-phosphate <=> Sedoheptulose 7-phosphate + D-Glyceraldehyde 3-phosphate. Sedoheptulose 7-phosphate + D-Glyceraldehyde 3-phosphate <=> D-Ribose 5-phosphate + D-Xylulose 5-phosphate (R01641, EC 2.2.1.1). Catalysed by transketolase: tkt (BcellWH2_00937).
Step 7: Sedoheptulose 7-phosphate + D-Glyceraldehyde 3-phosphate <=> D-Erythrose 4-phosphate + D-Fructose 6-phosphate (R08575, EC 2.2.1.2). Catalysed by transaldolase: tal (BcellWH2_01245).
Step 8: D-Erythrose 4-phosphate + D-Xylulose 5-phosphate <=> D-Fructose 6-phosphate + D-Glyceraldehyde 3-phosphate. D-Fructose 6-phosphate + D-Glyceraldehyde 3-phosphate <=> D-Erythrose 4-phosphate + D-Xylulose 5-phosphate (R01067, EC 2.2.1.1). Catalysed by transketolase: tkt.
Step 9: D-Fructose 6-phosphate <=> alpha-D-Glucose 6-phosphate. alpha-D-Glucose 6-phosphate <=> D-Fructose 6-phosphate (R13199, EC 5.3.1.9). Catalysed by glucose-6-phosphate isomerase: pgi (BcellWH2_01583).
Step 10: alpha-D-Glucose 6-phosphate <=> beta-D-Glucose 6-phosphate (R02739, EC 5.3.1.9). Catalysed by glucose-6-phosphate isomerase: pgi.

Valine/isoleucine biosynthesis, pyruvate => valine / 2-oxobutanoate => isoleucine (module M00019, complete in this genome)
Step 1: Pyruvate <=> (S)-2-Acetolactate. (S)-2-Acetolactate + CO2 <=> 2 Pyruvate (R00226, EC 2.2.1.6). Catalysed by acetolactate synthase I/II/III large subunit: ilvG (BcellWH2_01550); acetolactate synthase I/III small subunit: ilvH (BcellWH2_01549).
Step 2: (S)-2-Acetolactate <=> 3-Hydroxy-3-methyl-2-oxobutanoic acid (R05071, EC 1.1.1.86). Catalysed by ketol-acid reductoisomerase: ilvC (BcellWH2_01547).
Step 3: 3-Hydroxy-3-methyl-2-oxobutanoic acid => (R)-2,3-Dihydroxy-3-methylbutanoate. (R)-2,3-Dihydroxy-3-methylbutanoate + NADP+ <=> 3-Hydroxy-3-methyl-2-oxobutanoic acid + NADPH + H+ (R04440, EC 1.1.1.86). Catalysed by ketol-acid reductoisomerase: ilvC.
* Alternative to steps 2-3: (S)-2-Acetolactate => (R)-2,3-Dihydroxy-3-methylbutanoate. (R)-2,3-Dihydroxy-3-methylbutanoate + NADP+ <=> (S)-2-Acetolactate + NADPH + H+ (R04439, EC 1.1.1.86). Catalysed by ketol-acid reductoisomerase: ilvC.
Step 4: (R)-2,3-Dihydroxy-3-methylbutanoate <=> 3-Methyl-2-oxobutanoic acid. (R)-2,3-Dihydroxy-3-methylbutanoate <=> 3-Methyl-2-oxobutanoic acid + H2O (R04441, EC 4.2.1.9). Catalysed by dihydroxy-acid dehydratase: ilvD (BcellWH2_01551).
Step 5: 3-Methyl-2-oxobutanoic acid <=> L-Valine. L-Valine + 2-Oxoglutarate <=> 3-Methyl-2-oxobutanoic acid + L-Glutamate (R01214, EC 2.6.1.42). Catalysed by branched-chain amino acid aminotransferase: ilvE (BcellWH2_01818).
Step 6: New starting compound: 2-Oxobutanoate <=> (S)-2-Aceto-2-hydroxybutanoate. Pyruvate + 2-Oxobutanoate <=> (S)-2-Aceto-2-hydroxybutanoate + CO2 (R08648, EC 2.2.1.6). Catalysed by acetolactate synthase I/II/III large subunit: ilvG; acetolactate synthase I/III small subunit: ilvH.
Step 7: (S)-2-Aceto-2-hydroxybutanoate <=> (R)-3-Hydroxy-3-methyl-2-oxopentanoate (R05069, EC 1.1.1.86). Catalysed by ketol-acid reductoisomerase: ilvC.
Step 8: (R)-3-Hydroxy-3-methyl-2-oxopentanoate => (R)-2,3-Dihydroxy-3-methylpentanoate. (R)-2,3-Dihydroxy-3-methylpentanoate + NADP+ <=> (R)-3-Hydroxy-3-methyl-2-oxopentanoate + NADPH + H+ (R05068, EC 1.1.1.86). Catalysed by ketol-acid reductoisomerase: ilvC.
Step 9: (R)-2,3-Dihydroxy-3-methylpentanoate <=> (S)-3-Methyl-2-oxopentanoic acid. (R)-2,3-Dihydroxy-3-methylpentanoate <=> (S)-3-Methyl-2-oxopentanoic acid + H2O (R05070, EC 4.2.1.9). Catalysed by dihydroxy-acid dehydratase: ilvD.
Step 10: (S)-3-Methyl-2-oxopentanoic acid <=> L-Isoleucine. L-Isoleucine + 2-Oxoglutarate <=> (S)-3-Methyl-2-oxopentanoic acid + L-Glutamate (R02199, EC 2.6.1.42). Catalysed by branched-chain amino acid aminotransferase: ilvE.

Histidine biosynthesis, PRPP => histidine (module M00026, complete in this genome)
Step 1: 5-Phospho-alpha-D-ribose 1-diphosphate <=> 1-(5-Phospho-D-ribosyl)-ATP. 1-(5-Phospho-D-ribosyl)-ATP + Diphosphate <=> ATP + 5-Phospho-alpha-D-ribose 1-diphosphate (R01071, EC 2.4.2.17). Catalysed by ATP phosphoribosyltransferase: hisG (BcellWH2_01075).
Step 2: 1-(5-Phospho-D-ribosyl)-ATP <=> Phosphoribosyl-AMP. 1-(5-Phospho-D-ribosyl)-ATP + H2O <=> Phosphoribosyl-AMP + Diphosphate (R04035, EC 3.6.1.31). Catalysed by phosphoribosyl-AMP cyclohydrolase / phosphoribosyl-ATP pyrophosphohydrolase: hisE (BcellWH2_05053).
Step 3: Phosphoribosyl-AMP <=> 5-(5-Phospho-D-ribosylaminoformimino)-1-(5-phosphoribosyl)-imidazole-4-carboxamide. Phosphoribosyl-AMP + H2O <=> 5-(5-Phospho-D-ribosylaminoformimino)-1-(5-phosphoribosyl)-imidazole-4-carboxamide (R04037, EC 3.5.4.19). Catalysed by phosphoribosyl-AMP cyclohydrolase / phosphoribosyl-ATP pyrophosphohydrolase: hisE.
Step 4: 5-(5-Phospho-D-ribosylaminoformimino)-1-(5-phosphoribosyl)-imidazole-4-carboxamide <=> N-(5'-Phospho-D-1'-ribulosylformimino)-5-amino-1-(5''-phospho-D-ribosyl)-4-imidazolecarboxamide (R04640, EC 5.3.1.16). Catalysed by phosphoribosylformimino-5-aminoimidazole carboxamide ribotide isomerase: hisA (BcellWH2_05051).
Step 5: N-(5'-Phospho-D-1'-ribulosylformimino)-5-amino-1-(5''-phospho-D-ribosyl)-4-imidazolecarboxamide <=> D-erythro-1-(Imidazol-4-yl)glycerol 3-phosphate. N-(5'-Phospho-D-1'-ribulosylformimino)-5-amino-1-(5''-phospho-D-ribosyl)-4-imidazolecarboxamide + L-Glutamine <=> D-erythro-1-(Imidazol-4-yl)glycerol 3-phosphate + 1-(5'-Phosphoribosyl)-5-amino-4-imidazolecarboxamide + L-Glutamate (R04558, EC 4.3.2.10). Catalysed by imidazole glycerol-phosphate synthase subunit HisF: hisF (BcellWH2_05052); imidazole glycerol-phosphate synthase subunit HisH: hisH (BcellWH2_05050).
Step 6: D-erythro-1-(Imidazol-4-yl)glycerol 3-phosphate <=> 3-(Imidazol-4-yl)-2-oxopropyl phosphate. D-erythro-1-(Imidazol-4-yl)glycerol 3-phosphate <=> 3-(Imidazol-4-yl)-2-oxopropyl phosphate + H2O (R03457, EC 4.2.1.19). Catalysed by imidazoleglycerol-phosphate dehydratase / histidinol-phosphatase: hisB (BcellWH2_01072).
Step 7: 3-(Imidazol-4-yl)-2-oxopropyl phosphate <=> L-Histidinol phosphate. L-Histidinol phosphate + 2-Oxoglutarate <=> 3-(Imidazol-4-yl)-2-oxopropyl phosphate + L-Glutamate (R03243, EC 2.6.1.9). Catalysed by histidinol-phosphate aminotransferase: hisC (BcellWH2_01073).
Step 8: L-Histidinol phosphate <=> L-Histidinol. L-Histidinol phosphate + H2O <=> L-Histidinol + Orthophosphate (R03013, EC 3.1.3.15). Catalysed by imidazoleglycerol-phosphate dehydratase / histidinol-phosphatase: hisB; histidinol-phosphatase (PHP family): hisK (BcellWH2_01044), BcellWH2_04201.
Step 9: L-Histidinol <=> L-Histidinal. L-Histidinol + NAD+ <=> L-Histidinal + NADH + H+ (R03012, EC 1.1.1.23). Catalysed by histidinol dehydrogenase: hisD (BcellWH2_01074).
Step 10: L-Histidinal <=> L-Histidine. L-Histidinal + H2O + NAD+ <=> L-Histidine + NADH + H+ (R01163, EC 1.1.1.23). Catalysed by histidinol dehydrogenase: hisD.

Glycolysis (Embden-Meyerhof pathway), glucose => pyruvate (module M00001, complete in this genome)
Step 1: alpha-D-Glucose <=> alpha-D-Glucose 6-phosphate. ATP + alpha-D-Glucose <=> ADP + alpha-D-Glucose 6-phosphate (R01786, EC 2.7.1.2). Catalysed by glucokinase: glkA (BcellWH2_01707), nagK_2 (BcellWH2_01739), glcK_1 (BcellWH2_02054), glcK_2 (BcellWH2_04070).
Step 2: alpha-D-Glucose 6-phosphate <=> D-Fructose 6-phosphate. Reaction R13199 (pgi), as in step 9 of module M00004.
Step 3: D-Fructose 6-phosphate <=> D-Fructose 1,6-bisphosphate. ATP + D-Fructose 6-phosphate <=> ADP + D-Fructose 1,6-bisphosphate (R00756, EC 2.7.1.11). Catalysed by 6-phosphofructokinase 1: pfkA_1 (BcellWH2_01539); ATP-dependent phosphofructokinase / diphosphate-dependent phosphofructokinase: pfkA_2 (BcellWH2_02479).
Step 4: D-Fructose 1,6-bisphosphate <=> Glycerone phosphate + D-Glyceraldehyde 3-phosphate (R01068, EC 4.1.2.13). Catalysed by fructose-bisphosphate aldolase, class II: fda (BcellWH2_04390); fructose-bisphosphate aldolase, class I: fbaB (BcellWH2_04749).
Step 5: Glycerone phosphate <=> D-Glyceraldehyde 3-phosphate. D-Glyceraldehyde 3-phosphate <=> Glycerone phosphate (R01015, EC 5.3.1.1). Catalysed by triosephosphate isomerase (TIM): tpiA (BcellWH2_01760).
Step 6: D-Glyceraldehyde 3-phosphate <=> 3-Phospho-D-glyceroyl phosphate. D-Glyceraldehyde 3-phosphate + Orthophosphate + NAD+ <=> 3-Phospho-D-glyceroyl phosphate + NADH + H+ (R01061, EC 1.2.1.12). Catalysed by glyceraldehyde 3-phosphate dehydrogenase (phosphorylating): gapA (BcellWH2_04207).
Step 7: 3-Phospho-D-glyceroyl phosphate <=> 3-Phospho-D-glycerate. ATP + 3-Phospho-D-glycerate <=> ADP + 3-Phospho-D-glyceroyl phosphate (R01512, EC 2.7.2.3). Catalysed by phosphoglycerate kinase: pgk (BcellWH2_01275).
Step 8: 3-Phospho-D-glycerate <=> 2-Phospho-D-glycerate. 2-Phospho-D-glycerate <=> 3-Phospho-D-glycerate (R01518, EC 5.4.2.11, 5.4.2.12). Catalysed by 2,3-bisphosphoglycerate-dependent phosphoglycerate mutase: gpmA (BcellWH2_05200); 2,3-bisphosphoglycerate-independent phosphoglycerate mutase: gpmI (BcellWH2_02396); 2,3-bisphosphoglycerate-independent phosphoglycerate mutase: BcellWH2_03609.
Step 9: 2-Phospho-D-glycerate <=> Phosphoenolpyruvate. 2-Phospho-D-glycerate <=> Phosphoenolpyruvate + H2O (R00658, EC 4.2.1.11). Catalysed by enolase 1/2/3: eno_1 (BcellWH2_04357), eno_2 (BcellWH2_04986).
Step 10: Phosphoenolpyruvate <=> Pyruvate. ATP + Pyruvate <=> ADP + Phosphoenolpyruvate (R00200, EC 2.7.1.40). Catalysed by pyruvate kinase: pyk (BcellWH2_03137).

Cobalamin biosynthesis, cobyrinate a,c-diamide => cobalamin (module M00122, complete in this genome)
Step 1: Cob(II)yrinate a,c diamide <=> Adenosyl cobyrinate a,c diamide. 2 ATP + 2 Cob(II)yrinate a,c diamide + [Reduced NADPH---hemoprotein reductase] <=> 2 Triphosphate + 2 Adenosyl cobyrinate a,c diamide + [Oxidized NADPH---hemoprotein reductase] (R12184, EC 2.5.1.17). Catalysed by cob(I)alamin adenosyltransferase: yvqK_1 (BcellWH2_00338), yvqK_2 (BcellWH2_03373).
Step 2: Adenosyl cobyrinate a,c diamide <=> Adenosyl cobyrinate hexaamide. Adenosyl cobyrinate a,c diamide + 4 L-Glutamine + 4 ATP + 4 H2O <=> Adenosyl cobyrinate hexaamide + 4 L-Glutamate + 4 Orthophosphate + 4 ADP (R05225, EC 6.3.5.10). Catalysed by adenosylcobyric acid synthase: cobQ (BcellWH2_00334).
